Pathway: Fatty acid metabolism - Cupriavidus sp. ISTL7
KEGG pathway cupr01212
Organism: Cupriavidus sp. ISTL7 (Prokaryotes > Bacteria > Betaproteobacteria > Cupriavidus)
Projected from a reference pathway through KEGG orthologs, so not all of it need apply to this organism.
Only part of this genome's gene assignments is listed here.
Class: Pathway map

Fatty acid biosynthesis, elongation (module M00083, complete in this genome):
(1) Acetyl-[acyl-carrier protein] + Malonyl-[acyl-carrier protein] => Acetoacetyl-[acp]. Reaction R04355.
(2) Acetoacetyl-[acp] => (3R)-3-Hydroxybutanoyl-[acyl-carrier protein]. (3R)-3-Hydroxybutanoyl-[acyl-carrier protein] + NADP+ <=> Acetoacetyl-[acp] + NADPH + H+ (R04533, EC 1.1.1.100). Catalysed by 3-oxoacyl-[acyl-carrier protein] reductase: IC580_03895, fabG (IC580_12295), fabG (IC580_21260).
(3) (3R)-3-Hydroxybutanoyl-[acyl-carrier protein] => But-2-enoyl-[acyl-carrier protein]. (3R)-3-Hydroxybutanoyl-[acyl-carrier protein] <=> But-2-enoyl-[acyl-carrier protein] + H2O (R04428, EC 4.2.1.59). Catalysed by 3-hydroxyacyl-[acyl-carrier-protein] dehydratase: fabZ (IC580_06100).
(4) But-2-enoyl-[acyl-carrier protein] => Butyryl-[acp]. Butyryl-[acp] + NAD+ <=> But-2-enoyl-[acyl-carrier protein] + NADH + H+ (R04429, EC 1.3.1.9). Catalysed by enoyl-[acyl-carrier protein] reductase I: fabI (IC580_09105). Alternatively: Butyryl-[acp] + NADP+ <=> But-2-enoyl-[acyl-carrier protein] + NADPH + H+ (R04430, EC 1.3.1.10). Catalysed by enoyl-[acyl-carrier protein] reductase I: fabI.
(5) Butyryl-[acp] + Malonyl-[acyl-carrier protein] => 3-Oxohexanoyl-[acp]. Reaction R04952.
(6) 3-Oxohexanoyl-[acp] => (3R)-3-Hydroxyhexanoyl-[acyl-carrier protein]. (3R)-3-Hydroxyhexanoyl-[acyl-carrier protein] + NADP+ <=> 3-Oxohexanoyl-[acp] + NADPH + H+ (R04953, EC 1.1.1.100). Catalysed by 3-oxoacyl-[acyl-carrier protein] reductase: IC580_03895, fabG.
(7) (3R)-3-Hydroxyhexanoyl-[acyl-carrier protein] => trans-Hex-2-enoyl-[acp]. (3R)-3-Hydroxyhexanoyl-[acyl-carrier protein] <=> trans-Hex-2-enoyl-[acp] + H2O (R04954, EC 4.2.1.59). Catalysed by 3-hydroxyacyl-[acyl-carrier-protein] dehydratase: fabZ.
(8) trans-Hex-2-enoyl-[acp] => Hexanoyl-[acp]. Hexanoyl-[acp] + NAD+ <=> trans-Hex-2-enoyl-[acp] + NADH + H+ (R04955, EC 1.3.1.9). Catalysed by enoyl-[acyl-carrier protein] reductase I: fabI. Alternatively: Hexanoyl-[acp] + NADP+ <=> trans-Hex-2-enoyl-[acp] + NADPH + H+ (R04956, EC 1.3.1.10). Catalysed by enoyl-[acyl-carrier protein] reductase I: fabI.
(9) Hexanoyl-[acp] + Malonyl-[acyl-carrier protein] => 3-Oxooctanoyl-[acp]. Reaction R04957.
(10) 3-Oxooctanoyl-[acp] => (3R)-3-Hydroxyoctanoyl-[acyl-carrier protein]. (3R)-3-Hydroxyoctanoyl-[acyl-carrier protein] + NADP+ <=> 3-Oxooctanoyl-[acp] + NADPH + H+ (R04536, EC 1.1.1.100). Catalysed by 3-oxoacyl-[acyl-carrier protein] reductase: IC580_03895, fabG.
(11) (3R)-3-Hydroxyoctanoyl-[acyl-carrier protein] => trans-Oct-2-enoyl-[acp]. (3R)-3-Hydroxyoctanoyl-[acyl-carrier protein] <=> trans-Oct-2-enoyl-[acp] + H2O (R04537, EC 4.2.1.59). Catalysed by 3-hydroxyacyl-[acyl-carrier-protein] dehydratase: fabZ.
(12) trans-Oct-2-enoyl-[acp] => Octanoyl-[acp]. Octanoyl-[acp] + NAD+ <=> trans-Oct-2-enoyl-[acp] + NADH + H+ (R04958, EC 1.3.1.9). Catalysed by enoyl-[acyl-carrier protein] reductase I: fabI. Alternatively: Octanoyl-[acp] + NADP+ <=> trans-Oct-2-enoyl-[acp] + NADPH + H+ (R04959, EC 1.3.1.10). Catalysed by enoyl-[acyl-carrier protein] reductase I: fabI.
(13) Octanoyl-[acp] + Malonyl-[acyl-carrier protein] => 3-Oxodecanoyl-[acp]. Reaction R04960.
(14) 3-Oxodecanoyl-[acp] => (3R)-3-Hydroxydecanoyl-[acyl-carrier protein]. (3R)-3-Hydroxydecanoyl-[acyl-carrier protein] + NADP+ <=> 3-Oxodecanoyl-[acp] + NADPH (R04534, EC 1.1.1.100). Catalysed by 3-oxoacyl-[acyl-carrier protein] reductase: IC580_03895, fabG.
(15) (3R)-3-Hydroxydecanoyl-[acyl-carrier protein] => trans-Dec-2-enoyl-[acp]. (3R)-3-Hydroxydecanoyl-[acyl-carrier protein] <=> trans-Dec-2-enoyl-[acp] + H2O (R04535, EC 4.2.1.59). Catalysed by 3-hydroxyacyl-[acyl-carrier-protein] dehydratase: fabZ.
(16) trans-Dec-2-enoyl-[acp] => Decanoyl-[acp]. Decanoyl-[acp] + NAD+ <=> trans-Dec-2-enoyl-[acp] + NADH + H+ (R04961, EC 1.3.1.9). Catalysed by enoyl-[acyl-carrier protein] reductase I: fabI. Alternatively: Decanoyl-[acp] + NADP+ <=> trans-Dec-2-enoyl-[acp] + NADPH + H+ (R04962, EC 1.3.1.10). Catalysed by enoyl-[acyl-carrier protein] reductase I: fabI.
(17) Decanoyl-[acp] + Malonyl-[acyl-carrier protein] => 3-Oxododecanoyl-[acp]. Reaction R04963.
(18) 3-Oxododecanoyl-[acp] => (3R)-3-Hydroxydodecanoyl-[acyl-carrier protein]. (3R)-3-Hydroxydodecanoyl-[acyl-carrier protein] + NADP+ <=> 3-Oxododecanoyl-[acp] + NADPH + H+ (R04964, EC 1.1.1.100). Catalysed by 3-oxoacyl-[acyl-carrier protein] reductase: IC580_03895, fabG.
(19) (3R)-3-Hydroxydodecanoyl-[acyl-carrier protein] => trans-Dodec-2-enoyl-[acp]. (3R)-3-Hydroxydodecanoyl-[acyl-carrier protein] <=> trans-Dodec-2-enoyl-[acp] + H2O (R04965, EC 4.2.1.59). Catalysed by 3-hydroxyacyl-[acyl-carrier-protein] dehydratase: fabZ.
(20) trans-Dodec-2-enoyl-[acp] => Dodecanoyl-[acyl-carrier protein]. Dodecanoyl-[acyl-carrier protein] + NAD+ <=> trans-Dodec-2-enoyl-[acp] + NADH + H+ (R04724, EC 1.3.1.9). Catalysed by enoyl-[acyl-carrier protein] reductase I: fabI. Alternatively: Dodecanoyl-[acyl-carrier protein] + NADP+ <=> trans-Dodec-2-enoyl-[acp] + NADPH + H+ (R04725, EC 1.3.1.10). Catalysed by enoyl-[acyl-carrier protein] reductase I: fabI.
(21) Dodecanoyl-[acyl-carrier protein] + Malonyl-[acyl-carrier protein] => 3-Oxotetradecanoyl-[acp]. Reaction R04726.
(22) 3-Oxotetradecanoyl-[acp] => (3R)-3-Hydroxytetradecanoyl-[acyl-carrier protein]. (3R)-3-Hydroxytetradecanoyl-[acyl-carrier protein] + NADP+ <=> 3-Oxotetradecanoyl-[acp] + NADPH + H+ (R04566, EC 1.1.1.100). Catalysed by 3-oxoacyl-[acyl-carrier protein] reductase: IC580_03895, fabG.
(23) (3R)-3-Hydroxytetradecanoyl-[acyl-carrier protein] => trans-Tetradec-2-enoyl-[acp]. (3R)-3-Hydroxytetradecanoyl-[acyl-carrier protein] <=> trans-Tetradec-2-enoyl-[acp] + H2O (R04568, EC 4.2.1.59). Catalysed by 3-hydroxyacyl-[acyl-carrier-protein] dehydratase: fabZ.
(24) trans-Tetradec-2-enoyl-[acp] => Tetradecanoyl-[acp]. Tetradecanoyl-[acp] + NAD+ <=> trans-Tetradec-2-enoyl-[acp] + NADH + H+ (R04966, EC 1.3.1.9). Catalysed by enoyl-[acyl-carrier protein] reductase I: fabI. Alternatively: Tetradecanoyl-[acp] + NADP+ <=> trans-Tetradec-2-enoyl-[acp] + NADPH + H+ (R04967, EC 1.3.1.10). Catalysed by enoyl-[acyl-carrier protein] reductase I: fabI.
(25) Tetradecanoyl-[acp] + Malonyl-[acyl-carrier protein] => 3-Oxohexadecanoyl-[acp]. Reaction R04968.
(26) 3-Oxohexadecanoyl-[acp] => (3R)-3-Hydroxypalmitoyl-[acyl-carrier protein]. (3R)-3-Hydroxypalmitoyl-[acyl-carrier protein] + NADP+ <=> 3-Oxohexadecanoyl-[acp] + NADPH + H+ (R04543, EC 1.1.1.100). Catalysed by 3-oxoacyl-[acyl-carrier protein] reductase: IC580_03895, fabG.
(27) (3R)-3-Hydroxypalmitoyl-[acyl-carrier protein] => trans-Hexadec-2-enoyl-[acp]. (3R)-3-Hydroxypalmitoyl-[acyl-carrier protein] <=> trans-Hexadec-2-enoyl-[acp] + H2O (R04544, EC 4.2.1.59). Catalysed by 3-hydroxyacyl-[acyl-carrier-protein] dehydratase: fabZ.
(28) trans-Hexadec-2-enoyl-[acp] => Hexadecanoyl-[acp]. Hexadecanoyl-[acp] + NAD+ <=> trans-Hexadec-2-enoyl-[acp] + NADH + H+ (R04969, EC 1.3.1.9). Catalysed by enoyl-[acyl-carrier protein] reductase I: fabI. Alternatively: Hexadecanoyl-[acp] + NADP+ <=> trans-Hexadec-2-enoyl-[acp] + NADPH + H+ (R04970, EC 1.3.1.10). Catalysed by enoyl-[acyl-carrier protein] reductase I: fabI.

beta-Oxidation (module M00087, complete in this genome):
(1) Palmitoyl-CoA => trans-Hexadec-2-enoyl-CoA. Palmitoyl-CoA + FAD <=> trans-Hexadec-2-enoyl-CoA + FADH2 (R01279, EC 1.3.8.7). Catalysed by acyl-CoA dehydrogenase: IC580_05260.
(2) trans-Hexadec-2-enoyl-CoA <=> (S)-3-Hydroxyhexadecanoyl-CoA. Reaction R04738.
(3) (S)-3-Hydroxyhexadecanoyl-CoA <=> 3-Oxopalmitoyl-CoA. (S)-3-Hydroxyhexadecanoyl-CoA + NAD+ <=> 3-Oxopalmitoyl-CoA + NADH + H+ (R04737, EC 1.1.1.35). Catalysed by 3-hydroxyacyl-CoA dehydrogenase: IC580_17090.
(4) 3-Oxopalmitoyl-CoA <=> Tetradecanoyl-CoA + Acetyl-CoA. Reaction R03991.
(5) Tetradecanoyl-CoA => trans-Tetradec-2-enoyl-CoA. Tetradecanoyl-CoA + FAD <=> trans-Tetradec-2-enoyl-CoA + FADH2 (R03990, EC 1.3.8.7). Catalysed by acyl-CoA dehydrogenase: IC580_05260.
(6) trans-Tetradec-2-enoyl-CoA <=> (S)-3-Hydroxytetradecanoyl-CoA. Reaction R04740.
(7) (S)-3-Hydroxytetradecanoyl-CoA <=> 3-Oxotetradecanoyl-CoA. (S)-3-Hydroxytetradecanoyl-CoA + NAD+ <=> 3-Oxotetradecanoyl-CoA + NADH (R04739, EC 1.1.1.35). Catalysed by 3-hydroxyacyl-CoA dehydrogenase: IC580_17090.
(8) 3-Oxotetradecanoyl-CoA <=> Lauroyl-CoA + Acetyl-CoA. Reaction R03858.
(9) Lauroyl-CoA => 2-trans-Dodecenoyl-CoA. Lauroyl-CoA + FAD <=> 2-trans-Dodecenoyl-CoA + FADH2 (R03857, EC 1.3.8.7). Catalysed by acyl-CoA dehydrogenase: IC580_05260.
(10) 2-trans-Dodecenoyl-CoA <=> (S)-3-Hydroxydodecanoyl-CoA. Reaction R04170.
(11) (S)-3-Hydroxydodecanoyl-CoA <=> 3-Oxododecanoyl-CoA. (S)-3-Hydroxydodecanoyl-CoA + NAD+ <=> 3-Oxododecanoyl-CoA + NADH + H+ (R04741, EC 1.1.1.35). Catalysed by 3-hydroxyacyl-CoA dehydrogenase: IC580_17090.
(12) 3-Oxododecanoyl-CoA <=> Decanoyl-CoA + Acetyl-CoA. Reaction R04742.
(13) Decanoyl-CoA => trans-Dec-2-enoyl-CoA. Decanoyl-CoA + FAD <=> trans-Dec-2-enoyl-CoA + FADH2 (R04754, EC 1.3.8.7). Catalysed by acyl-CoA dehydrogenase: IC580_05260.
(14) trans-Dec-2-enoyl-CoA <=> (S)-Hydroxydecanoyl-CoA. Reaction R04744.
(15) (S)-Hydroxydecanoyl-CoA <=> 3-Oxodecanoyl-CoA. (S)-Hydroxydecanoyl-CoA + NAD+ <=> 3-Oxodecanoyl-CoA + NADH + H+ (R04743, EC 1.1.1.35). Catalysed by 3-hydroxyacyl-CoA dehydrogenase: IC580_17090.
(16) 3-Oxodecanoyl-CoA <=> Octanoyl-CoA + Acetyl-CoA. Reaction R03778.
(17) Octanoyl-CoA => trans-Oct-2-enoyl-CoA. Octanoyl-CoA + FAD <=> trans-Oct-2-enoyl-CoA + FADH2 (R03777, EC 1.3.8.7). Catalysed by acyl-CoA dehydrogenase: IC580_05260.
(18) trans-Oct-2-enoyl-CoA <=> (S)-3-Hydroxyoctanoyl-CoA. Reaction R04746.
(19) (S)-3-Hydroxyoctanoyl-CoA <=> 3-Oxooctanoyl-CoA. (S)-3-Hydroxyoctanoyl-CoA + NAD+ <=> 3-Oxooctanoyl-CoA + NADH + H+ (R04745, EC 1.1.1.35). Catalysed by 3-hydroxyacyl-CoA dehydrogenase: IC580_17090.
(20) 3-Oxooctanoyl-CoA <=> Hexanoyl-CoA + Acetyl-CoA. Reaction R04747.
(21) Hexanoyl-CoA => trans-Hex-2-enoyl-CoA. Hexanoyl-CoA + FAD <=> trans-Hex-2-enoyl-CoA + FADH2 (R04751, EC 1.3.8.7). Catalysed by acyl-CoA dehydrogenase: IC580_05260.
(22) trans-Hex-2-enoyl-CoA <=> (S)-Hydroxyhexanoyl-CoA. Reaction R04749.
(23) (S)-Hydroxyhexanoyl-CoA <=> 3-Oxohexanoyl-CoA. (S)-Hydroxyhexanoyl-CoA + NAD+ <=> 3-Oxohexanoyl-CoA + NADH + H+ (R04748, EC 1.1.1.35). Catalysed by 3-hydroxyacyl-CoA dehydrogenase: IC580_17090.
(24) 3-Oxohexanoyl-CoA <=> Butanoyl-CoA + Acetyl-CoA. Acetyl-CoA + Butanoyl-CoA <=> CoA + 3-Oxohexanoyl-CoA (R01177, EC 2.3.1.9). Catalysed by acetyl-CoA C-acetyltransferase: IC580_00455, IC580_08185, IC580_08205.
(25) Butanoyl-CoA <=> Crotonoyl-CoA. Butanoyl-CoA + FAD <=> FADH2 + Crotonoyl-CoA (R01175, EC 1.3.8.7). Catalysed by acyl-CoA dehydrogenase: IC580_05260.
(26) Crotonoyl-CoA <=> (S)-3-Hydroxybutanoyl-CoA. Reaction R03026.
(27) (S)-3-Hydroxybutanoyl-CoA <=> Acetoacetyl-CoA. (S)-3-Hydroxybutanoyl-CoA + NAD+ <=> Acetoacetyl-CoA + NADH + H+ (R01975, EC 1.1.1.35). Catalysed by 3-hydroxyacyl-CoA dehydrogenase: IC580_17090.
(28) Acetoacetyl-CoA <=> Acetyl-CoA. 2 Acetyl-CoA <=> CoA + Acetoacetyl-CoA (R00238, EC 2.3.1.9). Catalysed by acetyl-CoA C-acetyltransferase: IC580_00455, IC580_08185, IC580_08205.

Further reactions:
Acetyl-CoA => Malonyl-CoA. ATP + Acetyl-CoA + HCO3- <=> ADP + Orthophosphate + Malonyl-CoA (R00742, EC 6.4.1.2). Catalysed by acetyl-CoA carboxylase carboxyl transferase subunit alpha: IC580_05235; acetyl-CoA carboxylase carboxyl transferase subunit beta: IC580_09885; acetyl-CoA carboxylase biotin carboxyl carrier protein: IC580_00855, IC580_12330.
Malonyl-CoA => Malonyl-[acyl-carrier protein]. Malonyl-CoA + Acyl-carrier protein <=> CoA + Malonyl-[acyl-carrier protein] (R01626, EC 2.3.1.39). Catalysed by [acyl-carrier-protein] S-malonyltransferase: fabD (IC580_09720).
Hexadecanoic acid => Palmitoyl-CoA. ATP + Hexadecanoic acid + CoA <=> AMP + Palmitoyl-CoA + Diphosphate (R01280, EC 6.2.1.3). Catalysed by long-chain-fatty-acid---CoA ligase: IC580_01230.
3-Oxostearoyl-[acp] => (3R)-3-Hydroxyoctadecanoyl-[acyl-carrier protein]. 3-Oxostearoyl-[acp] + NADPH + H+ <=> (3R)-3-Hydroxyoctadecanoyl-[acyl-carrier protein] + NADP+ (R07763, EC 1.1.1.100). Catalysed by 3-oxoacyl-[acyl-carrier protein] reductase: IC580_03895, fabG.
(3R)-3-Hydroxyoctadecanoyl-[acyl-carrier protein] => (2E)-Octadecenoyl-[acp]. (3R)-3-Hydroxyoctadecanoyl-[acyl-carrier protein] <=> (2E)-Octadecenoyl-[acp] + H2O (R07764, EC 2.3.1.-, 4.2.1.-). Catalysed by 3-hydroxyacyl-[acyl-carrier-protein] dehydratase: fabZ.
(2E)-Octadecenoyl-[acp] => Octadecanoyl-[acyl-carrier protein]. (2E)-Octadecenoyl-[acp] + NADH + H+ <=> Octadecanoyl-[acyl-carrier protein] + NAD+ (R07765, EC 1.3.1.9). Catalysed by enoyl-[acyl-carrier protein] reductase I: fabI.

Modules complete in this genome:
beta-Oxidation, acyl-CoA synthesis (M00086)
Fatty acid biosynthesis, elongation (M00083)
beta-Oxidation (M00087)
